Transport, Inner Membrane in an organism or community that the file does not name (part 1 of 2)
Subsystem of SRR9222184.asm1 (Gibbons-Lab/2021_microbiome_course_data), a genome-scale metabolic model of an organism or community that the file does not name. It holds 183 reactions and 119 genes.
The model file names no subsystems; reactions are grouped by the subsystem or pathway that their identifiers have in BiGG, VMH, KEGG or MetaCyc, so a group may be only a fragment of its pathway.

- 1,2-Diacyl-sn-glycerol (didodecanoyl, n-C12:0) [periplasm] → 1,2-Diacyl-sn-glycerol (didodecanoyl, n-C12:0) [cytosol]. 1,2 diacylglycerol transport via flipping (periplasm to cytoplasm, n-C12:0), no gene assigned.
- 1,2-Diacyl-sn-glycerol (ditetradecanoyl, n-C14:0) [periplasm] → 1,2-Diacyl-sn-glycerol (ditetradecanoyl, n-C14:0) [cytosol]. 1,2 diacylglycerol transport via flipping (periplasm to cytoplasm, n-C14:0), no gene assigned.
- 1,2-Diacyl-sn-glycerol (ditetradec-7-enoyl, n-C14:1) [periplasm] → 1,2-Diacyl-sn-glycerol (ditetradec-7-enoyl, n-C14:1) [cytosol]. 1,2 diacylglycerol transport via flipping (periplasm to cytoplasm, n-C14:1), no gene assigned.
- 1,2-Diacyl-sn-glycerol (dihexadecanoyl, n-C16:0) [periplasm] → 1,2-Diacyl-sn-glycerol (dihexadecanoyl, n-C16:0) [cytosol]. 1,2 diacylglycerol transport via flipping (periplasm to cytoplasm, n-C16:0), no gene assigned.
- 1,2-Diacyl-sn-glycerol (dihexadec-9-enoyl, n-C16:1) [periplasm] → 1,2-Diacyl-sn-glycerol (dihexadec-9-enoyl, n-C16:1) [cytosol]. 1,2 diacylglycerol transport via flipping (periplasm to cytoplasm, n-C16:1), no gene assigned.
- 1,2-Diacyl-sn-glycerol (dioctadecanoyl, n-C18:0) [periplasm] → 1,2-Diacyl-sn-glycerol (dioctadecanoyl, n-C18:0) [cytosol]. 1,2 diacylglycerol transport via flipping (periplasm to cytoplasm, n-C18:0), no gene assigned.
- 1,2-Diacyl-sn-glycerol (dioctadec-11-enoyl, n-C18:1) [periplasm] → 1,2-Diacyl-sn-glycerol (dioctadec-11-enoyl, n-C18:1) [cytosol]. 1,2 diacylglycerol transport via flipping (periplasm to cytoplasm, n-C18:1), no gene assigned.
- 2,5-diketo-D-gluconate [periplasm] + H+ [periplasm] → 2,5-diketo-D-gluconate [cytosol] + H+ [cytosol]. 2 5 diketo D gluconate transport via proton symport  reversible  periplasm, no gene assigned.
- 2-Acyl-sn-glycero-3-phosphoethanolamine (n-C14:1) [periplasm] → 2-Acyl-sn-glycero-3-phosphoethanolamine (n-C14:1) [cytosol]. 2-Acyl-sn-glycero-3-phosphoethanolamine (n-C14:1) transporter via facilitated diffusion (periplasm), no gene assigned.
- 2-Acyl-sn-glycero-3-phosphoethanolamine (n-C16:1) [periplasm] → 2-Acyl-sn-glycero-3-phosphoethanolamine (n-C16:1) [cytosol]. 2-Acyl-sn-glycero-3-phosphoethanolamine (n-C16:1) transporter via facilitated diffusion (periplasm), no gene assigned.
- 2-Acyl-sn-glycero-3-phosphoglycerol (n-C14:1) [periplasm] → 2-Acyl-sn-glycero-3-phosphoglycerol (n-C14:1) [cytosol]. 2-Acyl-sn-glycero-3-phosphoglycerol (n-C14:1) transporter via facilitated diffusion (periplasm), no gene assigned.
- 2-Acyl-sn-glycero-3-phosphoglycerol (n-C16:1) [periplasm] → 2-Acyl-sn-glycero-3-phosphoglycerol (n-C16:1) [cytosol]. 2-Acyl-sn-glycero-3-phosphoglycerol (n-C16:1) transporter via facilitated diffusion (periplasm), no gene assigned.
- 4-aminobenzoyl-glutamate [periplasm] + H+ [periplasm] → 4-aminobenzoyl-glutamate [cytosol] + H+ [cytosol]. P-aminobenzoyl glutamate:H+ symporter, encoded by k79_13_14.
- Acetaldehyde [periplasm] ⇌ Acetaldehyde [cytosol]. Acetaldehyde reversible transport (periplasm), spontaneous (no gene).
- N-Acetyl-D-glucosamine [periplasm] + Phosphoenolpyruvate [cytosol] → N-Acetyl-D-glucosamine 6-phosphate [cytosol] + Pyruvate [cytosol]. N-Acetyl-D-glucosamine transport via PEP:Pyr PTS  (periplasm), encoded by k79_9_90 or (k79_101_19 and k79_101_20) or (k79_101_22 and k79_9_90) or (k79_101_19 and k79_101_20 and k79_101_22).
- N-Acetylmuramate [periplasm] + Phosphoenolpyruvate [cytosol] → N-acetylmuramate 6-phosphate [cytosol] + Pyruvate [cytosol]. N-acetylmuramate transport via PEP:Pyr PTS (periplasm), encoded by (k79_101_20 and k79_101_22) or (k79_101_20 and k79_101_22 and k79_9_1).
- Acetate [periplasm] + 2 H+ [periplasm] → Acetate [cytosol] + 2 H+ [cytosol]. Acetate transport in via proton symport, encoded by k79_100_33.
- Adenine [periplasm] + H+ [periplasm] → Adenine [cytosol] + H+ [cytosol]. Adenine transport via proton symport (reversible) (periplasm), encoded by k79_13_38 or k79_50_39.
- Adenosine [periplasm] + H+ [periplasm] → Adenosine [cytosol] + H+ [cytosol]. Adenosine transport in via proton symport (periplasm), encoded by k79_9_54.
- 2-Aminoethylphosphonate [periplasm] + ATP [cytosol] + H2O [cytosol] → 2-Aminoethylphosphonate [cytosol] + ADP [cytosol] + H+ [cytosol] + Phosphate [cytosol]. AEP transport via ABC system periplasm, encoded by k79_9_49 or (k79_41_10 and k79_41_12).
- (2R,4S)-2-methyl-2,3,3,4-tetrahydroxytetrahydrofuran [cytosol] → (2R,4S)-2-methyl-2,3,3,4-tetrahydroxytetrahydrofuran [periplasm]. Quorum signal AI-2 exporter, encoded by k79_38_27.
- D-Alanyl-D-alanine [periplasm] + ATP [cytosol] + H2O [cytosol] → ADP [cytosol] + D-Alanyl-D-alanine [cytosol] + H+ [cytosol] + Phosphate [cytosol]. D-alanyl-D-alanine (DalaDala) transport via ABC system (periplasm), encoded by (k79_101_77 and k79_41_43) or (k79_101_77 and k79_101_79 and k79_41_43) or (k79_101_76 and k79_101_77 and k79_101_78 and k79_101_79) or (k79_101_75 and k79_101_76 and k79_101_77 and k79_101_78 and k79_101_79) or (k79_101_76 and k79_101_77 and k79_101_78 and k79_101_79 and k79_41_43) or (k79_101_76 and k79_101_77 and k79_101_78 and k79_101_79 and k79_71_12).
- L-Alanine [periplasm] + ATP [cytosol] + H2O [cytosol] → ADP [cytosol] + L-Alanine [cytosol] + H+ [cytosol] + Phosphate [cytosol]. L-alanine transport via ABC system (periplasm), encoded by k79_110_9 or k79_29_31 or k79_46_55.
- L-Alanine [periplasm] + Sodium [periplasm] → L-Alanine [cytosol] + Sodium [cytosol]. L-alanine transport in via sodium symport (periplasm), encoded by k79_96_26.
- D-Allose [periplasm] + ATP [cytosol] + H2O [cytosol] → ADP [cytosol] + D-Allose [cytosol] + H+ [cytosol] + Phosphate [cytosol]. D-allose transport via ABC system (periplasm), encoded by k79_81_22.
- Arbutin [periplasm] + Phosphoenolpyruvate [cytosol] → Arbutin 6-phosphate [cytosol] + Pyruvate [cytosol]. Arbutin transport via PEP:Pyr PTS (periplasm), encoded by (k79_101_22 and k79_38_97) or (k79_101_22 and k79_38_98).
- L-Arginine [periplasm] + ATP [cytosol] + H2O [cytosol] → ADP [cytosol] + L-Arginine [cytosol] + H+ [cytosol] + Phosphate [cytosol]. L-arginine transport via ABC system (periplasm) (EC 3.6.3.21), encoded by k79_117_10 or k79_23_20 or k79_42_22 or (k79_117_10 and k79_18_5) or (k79_117_10 and k79_23_19) or (k79_117_11 and k79_18_6) or (k79_18_6 and k79_43_9) or (k79_23_20 and k79_43_9).
- L-Aspartate [periplasm] + ATP [cytosol] + H2O [cytosol] → ADP [cytosol] + L-Aspartate [cytosol] + H+ [cytosol] + Phosphate [cytosol]. L-aspartate transport via ABC system (periplasm) (EC 3.6.3.21), encoded by (k79_117_11 and k79_18_6) or (k79_117_11 and k79_23_18) or (k79_18_5 and k79_18_6) or (k79_18_5 and k79_23_18) or (k79_23_18 and k79_29_43).
- L-Aspartate [periplasm] ⇌ L-Aspartate [cytosol]. L-aspartate uptake via facillitated diffusion, encoded by k79_29_33.
- L-Aspartate [periplasm] + Succinate [cytosol] ⇌ L-Aspartate [cytosol] + Succinate [periplasm]. Succinate:aspartate antiporter (periplasm), encoded by k79_55_26.
- Succinate [periplasm] ⇌ Succinate [cytosol]. Succinate transport via diffusion in (periplasm), encoded by k79_29_33.
- Fumarate [periplasm] + Succinate [cytosol] ⇌ Fumarate [cytosol] + Succinate [periplasm]. Succinate:fumarate antiporter (periplasm), encoded by k79_55_26.
- Fumarate [periplasm] ⇌ Fumarate [cytosol]. Fumarate transport via diffusion in (periplasm), encoded by k79_29_33.
- 2 H+ [periplasm] + Succinate [periplasm] → 2 H+ [cytosol] + Succinate [cytosol]. Succinate transport via proton symport (2 H) (periplasm), encoded by k79_100_33.
- L-Malate [periplasm] + Succinate [cytosol] ⇌ L-Malate [cytosol] + Succinate [periplasm]. Succinate:malate antiporter (periplasm), encoded by k79_55_26.
- L-Aspartate [periplasm] + 2 H+ [periplasm] → L-Aspartate [cytosol] + 2 H+ [cytosol]. Aspartate transport via proton symport (2 H) (periplasm), encoded by k79_100_33.
- ATP [cytosol] + H2O [cytosol] + Bicarbonate [periplasm] → ADP [cytosol] + H+ [cytosol] + Bicarbonate [cytosol] + Phosphate [cytosol]. Bicarbonate transport via ABC system (periplasm), encoded by k79_110_9 and k79_50_89.
- Benzoate [periplasm] + 2 H+ [periplasm] → Benzoate [cytosol] + 2 H+ [cytosol]. Benzoate transport in via proton symport  2H, encoded by k79_100_33.
- ATP [cytosol] + Calcium [periplasm] + H2O [cytosol] → ADP [cytosol] + Calcium [cytosol] + H+ [cytosol] + Phosphate [cytosol]. Calcium transport via ABC system (periplasm) (EC 3.6.3.8), encoded by k79_92_9.
- Cellobiose [extracellular space] + Phosphoenolpyruvate [cytosol] → 6-Phospho-beta-D-glucosyl-(1,4)-D-glucose [cytosol] + Pyruvate [cytosol]. Cellobiose transport via PEPPyr PTS, encoded by k79_101_22 or (k79_101_21 and k79_101_22) or (k79_101_22 and k79_38_97) or (k79_101_22 and k79_99_2) or (k79_101_21 and k79_101_22 and k79_99_2).
- ATP [cytosol] + Cys Gly [periplasm] + H2O [cytosol] → ADP [cytosol] + Cys Gly [cytosol] + H+ [cytosol] + Phosphate [cytosol]. L-Cysteinylglycine (Cys-Gly) transport via ABC system (periplasm), encoded by (k79_101_76 and k79_101_77 and k79_101_78 and k79_101_79) or (k79_101_75 and k79_101_76 and k79_101_77 and k79_101_78 and k79_101_79) or (k79_101_76 and k79_101_77 and k79_101_78 and k79_101_79 and k79_41_43) or (k79_101_76 and k79_101_77 and k79_101_78 and k79_101_79 and k79_71_12).
- ATP [cytosol] + Choline [periplasm] + H2O [cytosol] → ADP [cytosol] + Choline [cytosol] + H+ [cytosol] + Phosphate [cytosol]. Choline transport via ABC system (periplasm), encoded by k79_38_40 or k79_41_59 or k79_9_49 or (k79_13_83 and k79_41_10).
- N,N'-diacetylchitobiose [periplasm] + Phosphoenolpyruvate [cytosol] → Diacetylchitobiose-6-phosphate [cytosol] + Pyruvate [cytosol]. Chitobiose transport via PEP:Pyr PTS (periplasm), encoded by k79_101_22.
- Chloramphenicol [periplasm] → Chloramphenicol [cytosol]. Chloramphenicol transport via diffusion  periplasm to cytosol, no gene assigned.
- CO2 [periplasm] ⇌ CO2 [cytosol]. CO2 transporter via diffusion (periplasm), spontaneous (no gene).
- Creatine cytosol [periplasm] + H+ [periplasm] → Creatine cytosol [cytosol] + H+ [cytosol]. Creatine transport via proton symport  reversible  periplasm, no gene assigned.
- ATP [cytosol] + L-Carnitine [periplasm] + H2O [cytosol] → ADP [cytosol] + L-Carnitine [cytosol] + H+ [cytosol] + Phosphate [cytosol]. L-carnitine transport via ABC system (periplasm), encoded by k79_29_44 or k79_38_40 or k79_46_55 or (k79_13_83 and k79_41_10).
- ATP [cytosol] + Copper [periplasm] + H2O [cytosol] → ADP [cytosol] + Copper [cytosol] + H+ [cytosol] + Phosphate [cytosol]. Copper transport via ABC system (periplasm) (EC 3.6.3.4), encoded by k79_38_83 or (k79_46_30 and k79_46_31 and k79_46_32).
- Carbon monoxide [periplasm] ⇌ Carbon monoxide [cytosol]. Co transport via diffusion (periplasm to cytosol), spontaneous (no gene).
- Deoxyadenosine [periplasm] + H+ [periplasm] → Deoxyadenosine [cytosol] + H+ [cytosol]. Deoxyadenosine transport in via proton symport (periplasm), encoded by k79_9_54.
- Deoxycytidine [periplasm] + H+ [periplasm] → Deoxycytidine [cytosol] + H+ [cytosol]. Deoxycytidine transport in via proton symport (periplasm), encoded by k79_9_54.
- 2-Dehydro-3-deoxy-D-gluconate [periplasm] + H+ [periplasm] → 2-Dehydro-3-deoxy-D-gluconate [cytosol] + H+ [cytosol]. 2-dehydro-3-deoxy-D-gluconate transport via proton symport, reversible (periplasm), encoded by k79_23_14.
- Deoxyuridine [periplasm] + H+ [periplasm] → Deoxyuridine [cytosol] + H+ [cytosol]. Deoxyuridine transport in via proton symport (periplasm), encoded by k79_9_54.
- 1-deoxy-D-xylulose [periplasm] + H+ [periplasm] → 1-deoxy-D-xylulose [cytosol] + H+ [cytosol]. 1-deoxy-d-xyluose transport, no gene assigned.
- Ethanolamine [periplasm] + H+ [periplasm] → Ethanolamine [cytosol] + H+ [cytosol]. Ethanolamine transport in via proton symport, encoded by k79_126_100.
- Ethanol [periplasm] ⇌ Ethanol [cytosol]. Ethanol reversible transport via diffusion (periplasm), spontaneous (no gene).
- FAD [cytosol] → FAD [periplasm]. FAD transporter, periplasm, encoded by k79_61_26.
- Iron (Fe3+) [periplasm] + GTP [cytosol] + H2O [cytosol] → Iron (Fe3+) [cytosol] + GDP [cytosol] + H+ [cytosol] + Phosphate [cytosol]. Iron (III) transport via ABC system (GTP) (periplasm), encoded by k79_36_1.
- ATP [cytosol] + Enterochelin [cytosol] + H2O [cytosol] → ADP [cytosol] + Enterochelin [periplasm] + H+ [cytosol] + Phosphate [cytosol]. Enterochelin transport2 via ABC system periplasm, encoded by k79_127_88 or k79_16_11.
- FMN C17H19N4O9P [cytosol] → FMN C17H19N4O9P [periplasm]. FMN transporter, periplasm, encoded by k79_61_26.
- D-Fructose [periplasm] + Phosphoenolpyruvate [cytosol] → D-Fructose 6-phosphate [cytosol] + Pyruvate [cytosol]. Fructose transport via PEP:Pyr PTS (f6p generating) (periplasm), encoded by (k79_96_67 and k79_96_68 and k79_96_69) or (k79_101_22 and k79_96_67 and k79_96_68 and k79_96_69).
- D-Fructose [periplasm] + Phosphoenolpyruvate [cytosol] → D-Fructose 1-phosphate [cytosol] + Pyruvate [cytosol]. D-fructose transport via PEP:Pyr PTS (periplasm), encoded by k79_48_16 or (k79_101_22 and k79_48_16).
- Fumarate [periplasm] + 2 H+ [periplasm] → Fumarate [cytosol] + 2 H+ [cytosol]. Fumarate transport via proton symport (2 H) (periplasm), encoded by k79_100_33.
- Fumarate [periplasm] + 3 H+ [periplasm] → Fumarate [cytosol] + 3 H+ [cytosol]. Fumarate transport via proton symport (3 H) (periplasm), encoded by k79_55_26.
- ATP [cytosol] + Sn-Glycero-3-phosphocholine [periplasm] + H2O [cytosol] → ADP [cytosol] + Sn-Glycero-3-phosphocholine [cytosol] + H+ [cytosol] + Phosphate [cytosol]. Sn-glycerol-3-phosphocholine transport via ABC system (periplasm), encoded by (k79_13_19 and k79_13_20 and k79_13_21 and k79_18_3) or (k79_13_19 and k79_13_20 and k79_17_45 and k79_18_3).
- ATP [cytosol] + Sn-Glycero-3-phosphoethanolamine [periplasm] + H2O [cytosol] → ADP [cytosol] + Sn-Glycero-3-phosphoethanolamine [cytosol] + H+ [cytosol] + Phosphate [cytosol]. Sn-glycerol-3-phosphoethanolamine transport via ABC system (periplasm), encoded by (k79_13_19 and k79_13_20 and k79_13_21 and k79_18_3) or (k79_13_19 and k79_13_20 and k79_17_45 and k79_18_3).
- ATP [cytosol] + Glycerophosphoglycerol [periplasm] + H2O [cytosol] → ADP [cytosol] + Glycerophosphoglycerol [cytosol] + H+ [cytosol] + Phosphate [cytosol]. Sn-glycerol-3-phosphoglycerol transport via ABC system (periplasm), encoded by (k79_13_19 and k79_13_20 and k79_13_21 and k79_18_3) or (k79_13_19 and k79_13_20 and k79_17_45 and k79_18_3).
- ATP [cytosol] + Sn-Glycero-3-phospho-1-inositol [periplasm] + H2O [cytosol] → ADP [cytosol] + Sn-Glycero-3-phospho-1-inositol [cytosol] + H+ [cytosol] + Phosphate [cytosol]. Sn-glycerol-3-phosphoethanolamine transport via ABC system (periplasm), encoded by (k79_13_19 and k79_13_20 and k79_13_21 and k79_18_3) or (k79_13_19 and k79_13_20 and k79_17_45 and k79_18_3).
- ATP [cytosol] + Glycerophosphoserine [periplasm] + H2O [cytosol] → ADP [cytosol] + Glycerophosphoserine [cytosol] + H+ [cytosol] + Phosphate [cytosol]. Sn-glycerol-3-phosphoserine transport via ABC system (periplasm), encoded by (k79_13_19 and k79_13_20 and k79_13_21 and k79_18_3) or (k79_13_19 and k79_13_20 and k79_17_45 and k79_18_3).
- ATP [cytosol] + D-Galactose [periplasm] + H2O [cytosol] → ADP [cytosol] + D-Galactose [cytosol] + H+ [cytosol] + Phosphate [cytosol]. D-galactose transport via ABC system (periplasm) (EC 3.6.3.17), encoded by k79_81_22.
- D-Glucuronate [periplasm] + H+ [periplasm] → D-Glucuronate [cytosol] + H+ [cytosol]. D-glucuronate transport via proton symport, reversible (periplasm), encoded by k79_23_14.
- ATP [cytosol] + D-Glucose [periplasm] + H2O [cytosol] → ADP [cytosol] + D-Glucose [cytosol] + H+ [cytosol] + Phosphate [cytosol]. D-glucose transport via ABC system (periplasm) (EC 3.6.3.17), encoded by k79_81_22 or (k79_111_6 and k79_17_45 and k79_18_3).
- D-Glucose [periplasm] + Phosphoenolpyruvate [cytosol] → D-Glucose 6-phosphate [cytosol] + Pyruvate [cytosol]. D-glucose transport via PEP:Pyr PTS (periplasm), encoded by k79_101_20 or (k79_101_19 and k79_101_20) or (k79_101_20 and k79_101_22) or (k79_101_19 and k79_101_20 and k79_101_22) or (k79_101_20 and k79_101_22 and k79_126_74) or (k79_96_67 and k79_96_68 and k79_96_69) or (k79_101_22 and k79_96_67 and k79_96_68 and k79_96_69).
- ATP [cytosol] + L-Glutamine [periplasm] + H2O [cytosol] → ADP [cytosol] + L-Glutamine [cytosol] + H+ [cytosol] + Phosphate [cytosol]. L-glutamine transport via ABC system (periplasm) (EC 3.6.3.21), encoded by (k79_18_6 and k79_43_9) or (k79_43_10 and k79_43_9) or (k79_117_12 and k79_43_10 and k79_43_9).
- ATP [cytosol] + L-Glutamate [periplasm] + H2O [cytosol] → ADP [cytosol] + L-Glutamate [cytosol] + H+ [cytosol] + Phosphate [cytosol]. L-glutamate transport via ABC system (periplasm) (EC 3.6.3.21), encoded by (k79_117_11 and k79_18_6) or (k79_117_11 and k79_23_18) or (k79_18_5 and k79_18_6) or (k79_18_5 and k79_23_18) or (k79_23_18 and k79_29_43).
- L-Glutamate [periplasm] + Sodium [periplasm] → L-Glutamate [cytosol] + Sodium [cytosol]. Na+/glutamate symport (periplasm), encoded by k79_13_55.
- ATP [cytosol] + Glycerol 3-phosphate [periplasm] + H2O [cytosol] → ADP [cytosol] + Glycerol 3-phosphate [cytosol] + H+ [cytosol] + Phosphate [cytosol]. Sn-Glycerol 3-phosphate transport via ABC system (periplasm) (EC 3.6.3.20), encoded by (k79_13_19 and k79_13_20 and k79_13_21 and k79_18_3) or (k79_13_19 and k79_13_20 and k79_17_45 and k79_18_3).
- Glycerol [cytosol] ⇌ Glycerol [periplasm]. Glycerol transport via channel (periplasm), spontaneous (no gene).
- Glycine [periplasm] + Sodium [periplasm] → Glycine [cytosol] + Sodium [cytosol]. Glycine transport in via sodium symport (periplasm), encoded by k79_96_26.
- Guanine [periplasm] + H+ [periplasm] → Guanine [cytosol] + H+ [cytosol]. Guanine transport in via proton symport (periplasm), encoded by k79_13_38 or k79_50_39.
- Guanine [periplasm] ⇌ Guanine [cytosol]. Guanine transport via diffusion (periplasm), encoded by k79_13_38 or k79_50_39.
- H2O [periplasm] ⇌ H2O [cytosol]. H2O transport via diffusion (periplasm), spontaneous (no gene).
- Hydrogen [periplasm] ⇌ Hydrogen [cytosol]. Hydrogen transport diffusion (periplasm), encoded by (k79_56_10 and k79_56_11 and k79_56_2) (can also be spontaneous).
- ATP [cytosol] + H2O [cytosol] + L-Histidine [periplasm] → ADP [cytosol] + H+ [cytosol] + L-Histidine [cytosol] + Phosphate [cytosol]. L-histidine transport via ABC system (periplasm) (EC 3.6.3.21), encoded by k79_117_10 or k79_29_31 or k79_42_22 or (k79_117_10 and k79_23_19) or (k79_117_11 and k79_18_6).
- H+ [periplasm] + Hypoxanthine [periplasm] → H+ [cytosol] + Hypoxanthine [cytosol]. Hypoxanthine transport in via proton symport (periplasm), encoded by k79_50_39.
- Hypoxanthine [periplasm] ⇌ Hypoxanthine [cytosol]. Hypoxanthine transport (periplasm), encoded by k79_50_39.
- ATP [cytosol] + H2O [cytosol] + L-Lysine [periplasm] → ADP [cytosol] + H+ [cytosol] + L-Lysine [cytosol] + Phosphate [cytosol]. L-lysine transport via ABC system (periplasm) (EC 3.6.3.21), encoded by k79_117_10 or k79_42_22 or (k79_117_10 and k79_18_5) or (k79_117_10 and k79_23_19) or (k79_18_6 and k79_43_9) or (k79_117_10 and k79_23_17 and k79_43_9) or (k79_23_19 and k79_43_10 and k79_43_9).
- ATP [cytosol] + H2O [cytosol] + Maltohexaose [periplasm] → ADP [cytosol] + H+ [cytosol] + Maltohexaose [cytosol] + Phosphate [cytosol]. Maltohexaose transport via ABC system (periplasm), encoded by (k79_17_1 and k79_17_2 and k79_18_3) or (k79_17_1 and k79_18_3 and k79_38_44).
- ATP [cytosol] + H2O [cytosol] + Maltose [periplasm] → ADP [cytosol] + H+ [cytosol] + Maltose [cytosol] + Phosphate [cytosol]. Maltose transport via ABC system (periplasm) (EC 3.6.3.19), encoded by (k79_17_1 and k79_17_2 and k79_18_3) or (k79_17_1 and k79_18_3 and k79_38_44).
- Maltose [periplasm] + Phosphoenolpyruvate [cytosol] → Maltose 6'-phosphate [cytosol] + Pyruvate [cytosol]. Maltose transport via PEP:Pyr PTS (periplasm), encoded by k79_101_20 or (k79_101_20 and k79_101_22) or (k79_101_20 and k79_101_22 and k79_126_74).
- 2 H+ [periplasm] + L-Malate [periplasm] → 2 H+ [cytosol] + L-Malate [cytosol]. Malate transport via proton symport (2 H) (periplasm), encoded by k79_100_33.
- 2(alpha-D-Mannosyl)-D-glycerate [periplasm] + Phosphoenolpyruvate [cytosol] → 2(alpha-D-Mannosyl-6-phosphate)-D-glycerate [cytosol] + Pyruvate [cytosol]. 2-O-alpha-mannosyl-D-glycerate transport via PEP:Pyr PTS (periplasm), encoded by k79_101_22 and k79_48_16.
- D-Mannose [periplasm] + Phosphoenolpyruvate [cytosol] → D-Mannose 6-phosphate [cytosol] + Pyruvate [cytosol]. D-mannose transport via PEP:Pyr PTS (periplasm), encoded by (k79_96_67 and k79_96_68 and k79_96_69) or (k79_101_22 and k79_96_67 and k79_96_68 and k79_96_69).
- H+ [periplasm] + Melibiose [periplasm] → H+ [cytosol] + Melibiose [cytosol]. Melibiose transport in via symport (periplasm), encoded by k79_17_50 or k79_85_110.
- Methanol [periplasm] ⇌ Methanol [cytosol]. Methanol reversible transport via diffusion (periplasm), spontaneous (no gene).
- ATP [cytosol] + H2O [cytosol] + D-Methionine [periplasm] → ADP [cytosol] + H+ [cytosol] + D-Methionine [cytosol] + Phosphate [cytosol]. D-methionine transport via ABC system (periplasm), encoded by (k79_42_21 and k79_42_22) or (k79_29_42 and k79_29_43 and k79_29_44) or (k79_29_44 and k79_42_20 and k79_42_21) or (k79_42_20 and k79_42_21 and k79_42_22).